One subsystem of SsalmonicidaATCC50377 (maureencarey/paradigm), a genome-scale metabolic model of an organism or community that the file does not name: 16 reactions and 12 genes.
The model file names no subsystems; reactions are grouped by the subsystem or pathway that their identifiers have in BiGG, VMH, KEGG or MetaCyc, so a group may be only a fragment of its pathway.

1. Carbamoyl-phosphate synthase (glutamine-hydrolysing), EC 6.3.5.5
   2 ATP + L-Glutamine + H2O + Bicarbonate → 2 ADP + Carbamoyl phosphate + L-Glutamate + 2 H+ + Phosphate  (cytosol)
   Genes: SS50377_15405-t26_1-p1
   Rhea 18635, 18636; KEGG R00575; MetaNetX MNXR96485

2. Ornithine carbamoyltransferase, EC 2.1.3.3
   Carbamoyl phosphate + Ornithine → L-Citrulline + H+ + Phosphate  (cytosol)
   Genes: SS50377_15405-t26_1-p1
   Rhea 19515, 19514; KEGG R01398; MetaNetX MNXR102137

3. 2-keto-4-methylthiobutyrate transamination, EC 2.6.1.57, 2.6.1.5
   2-keto-4-methylthiobutyrate + L-Glutamate → 2-Oxoglutarate + L-Methionine  (cytosol)
   Genes: SS50377_16236-t26_1-p1 or SS50377_17247-t26_1-p1
   Rhea 25796, 25798; KEGG R07396; MetaNetX MNXR95923

4. L erythro 4 Hydroxyglutamate2 oxoglutarate aminotransferase, EC 2.6.1.23
   2-Oxoglutarate + L erythro 4 Hydroxyglutamate → 4 Hydroxy 2 oxoglutarate + L-Glutamate  (cytosol)
   Genes: SS50377_16236-t26_1-p1
   MetaNetX MNXR97908

5. Methylthioadenosine nucleosidase, EC 3.2.2.9, 3.2.2.16
   5-Methylthioadenosine + H2O → 5-Methylthio-D-ribose + Adenine  (cytosol)
   Genes: SS50377_14840-t26_1-p1
   Rhea 13619, 13617; KEGG R01401; MetaNetX MNXR101744

6. Aminobutyraldehyde dehydrogenase, EC 1.2.1.19, 1.2.1.3, 1.2.1.-
   4-Aminobutanal + H2O + NAD+ → 4-Aminobutanoate + 2 H+ + NADH  (cytosol)
   Genes: SS50377_17068-t26_1-p1
   Rhea 19106, 19105; KEGG R02549; MetaNetX MNXR95191

7. 5  methylthioadenosine phosphorylase, EC 2.4.2.28
   5-Methylthioadenosine + Phosphate → 5-Methylthio-5-deoxy-D-ribose 1-phosphate + Adenine  (cytosol)
   Genes: SS50377_12260-t26_1-p1
   Rhea 11854, 11853; KEGG R01402; MetaNetX MNXR101745

8. N4 AcetylaminobutanalNAD oxidoreductase, EC 1.2.1.3
   H2O + N4 Acetylaminobutanal + NAD+ → 4 Acetamidobutanoate + 2 H+ + NADH  (cytosol)
   Genes: SS50377_17068-t26_1-p1
   Rhea 31231, 31233; KEGG R05050; MetaNetX MNXR101805

9. Ornithine Decarboxylase, EC 4.1.1.17
   H+ + Ornithine → CO2 + Putrescine  (cytosol)
   Genes: SS50377_14207-t26_1-p1
   Rhea 22966, 22967; KEGG R00670; MetaNetX MNXR102209

10. Pyrroline-5-carboxylate reductase, EC 1.5.1.2
   1-Pyrroline-5-carboxylate + 2 H+ + NADPH → NADP+ + L-Proline  (cytosol)
   Genes: SS50377_13479-t26_1-p1
   Rhea 14112, 14111; KEGG R01251; MetaNetX MNXR102302

11. Aminopeptidase (pro-gly)
   H2O + L-Prolinylglycine → Glycine + L-Proline  (cytosol)
   Genes: SS50377_13611-t26_1-p1 or SS50377_15464-t26_1-p1 or SS50377_16941-t26_1-p1
   Rhea 28800, 28802; MetaNetX MNXR95829

12. Succinylglutamic semialdehyde dehydrogenase, EC 1.2.1.71
   H2O + NAD+ + N2-Succinyl-L-glutamate 5-semialdehyde → 2 H+ + NADH + N2-Succinyl-L-glutamate  (cytosol)
   Genes: SS50377_17068-t26_1-p1
   Rhea 10815, 10813; KEGG R05049; MetaNetX MNXR104368

13. Succinate-semialdehyde dehydrogenase (NAD), EC 1.2.1.16, 1.2.1.24
   H2O + NAD+ + Succinic semialdehyde → 2 H+ + NADH + Succinate  (cytosol)
   Genes: SS50377_17068-t26_1-p1
   Rhea 13219, 13217; KEGG R00713; MetaNetX MNXR104540

14. Succinate-semialdehyde dehydrogenase (NADP), EC 1.2.1.16, 1.2.1.79
   H2O + NADP+ + Succinic semialdehyde → 2 H+ + NADPH + Succinate  (cytosol)
   Genes: SS50377_17068-t26_1-p1
   Rhea 13213, 13216; KEGG R00714; MetaNetX MNXR104541

15. Ornithine cyclodeaminase, EC 4.3.1.12
   Ornithine → Ammonium + L-Proline  (cytosol)
   Genes: SS50377_16486-t26_1-p1
   Rhea 24368, 24371; KEGG R00671; MetaNetX MNXR102218

16. L-Ornithine Carboxy-Lyase (Putrescine-Forming)
   H+ + Ornithine → CO2 + Putrescine  (extracellular space)

Subsystem: Arginine and proline metabolism